One subsystem of Thioalkalivibrio_SEED_model (Leosair/MetNet), a genome-scale metabolic model of an organism or community that the file does not name: 14 reactions and 17 genes.
The model file names no subsystems; reactions are grouped by the subsystem or pathway that their identifiers have in BiGG, VMH, KEGG or MetaCyc, so a group may be only a fragment of its pathway.

reaction | equation | compartment | EC | gene rule | PMID
acetyl CoA L serine O acetyltransferase | Acetyl-CoA + L-Serine → CoA + O-Acetyl-L-serine | cytosol_0 | 2.3.1.30 | fig.6666666.1085916.peg.2512 or fig.6666666.1085916.peg.2385 | -
O3 acetyl L serine hydrogen sulfide 2 amino 2 carboxyethyltransferase | H2S + O-Acetyl-L-serine → Acetate + L-Cysteine | cytosol_0 | 2.5.1.47, 2.5.1.65 | fig.6666666.1085916.peg.1471 | -
L Cysteine hydrogen sulfide lyase deaminating pyruvate forming | H2O + L-Cysteine → NH3 + Pyruvate + H+ + H2S | cytosol_0 | 4.1.99.1, 4.4.1.1, 4.4.1.28 | fig.6666666.1085916.peg.1020 | -
O4 succinyl L homoserine hydrogen sulfide S 3 amino 3 carboxypropyltransferase | H2S + O-Succinyl-L-homoserine → Succinate + Homocysteine | cytosol_0 | 2.5.1.-, 2.5.1.48 | fig.6666666.1085916.peg.2285 or fig.6666666.1085916.peg.2668 or fig.6666666.1085916.peg.2854 | -
5-Methyltetrahydrofolate:L-homocysteine S-methyltransferase | Homocysteine + 5-Methyltetrahydrofolate ⇌ L-Methionine + Tetrahydrofolate | cytosol_0 | 2.1.1.13 | fig.6666666.1085916.peg.3390 | -
ATP L methionine S adenosyltransferase | H2O + ATP + L-Methionine → Phosphate + PPi + S-Adenosyl-L-methionine + H+ | cytosol_0 | 2.5.1.6 | fig.6666666.1085916.peg.608 | -
S-Adenosyl-L-homocysteine hydrolase | H2O + S-Adenosyl-homocysteine ⇌ Homocysteine + Adenosine | cytosol_0 | 3.3.1.1 | fig.6666666.1085916.peg.609 or fig.6666666.1085916.peg.2127 | -
O acetyl L homoserine hydrogen sulfide S 3 amino 3 carboxypropyltransferase | H2S + O-Acetyl-L-homoserine → Acetate + Homocysteine | cytosol_0 | 2.5.1.49, 4.2.99.10 | fig.6666666.1085916.peg.2668 or fig.6666666.1085916.peg.2854 or fig.6666666.1085916.peg.2285 | -
Acetyl-CoA:L-homoserine O-acetyltransferase | Acetyl-CoA + L-Homoserine → CoA + O-Acetyl-L-homoserine | cytosol_0 | 2.3.1.31 | fig.6666666.1085916.peg.2377 | -
O acetyl L homoserine acetate lyase L homocysteine forming | H2S2O3 + O-Acetyl-L-homoserine + trdrd → Acetate + H+ + Sulfite + Homocysteine + trdox | cytosol_0 | - | fig.6666666.1085916.peg.2285 or fig.6666666.1085916.peg.2854 or fig.6666666.1085916.peg.2668 | -
3-Mercaptolactate:NAD+ oxidoreductase | NAD + 3-Mercaptolactate ⇌ NADH + H+ + Mercaptopyruvate | cytosol_0 | 1.1.1.27 | fig.6666666.1085916.peg.2272 | -
S-Adenosylmethioninamine:putrescine 3-aminopropyltransferase | Putrescine + S-Adenosylmethioninamine → H+ + 5-Methylthioadenosine + Spermidine | cytosol_0 | 2.5.1.16 | fig.6666666.1085916.peg.3638 | -
S methyl 5 thioadenosine phosphate S methyl 5 thio alpha D ribosyl transferase | Phosphate + 5-Methylthioadenosine ⇌ Adenine + methylthioribose-1-phosphate | cytosol_0 | 2.4.2.28 | fig.6666666.1085916.peg.714 | -
Succinyl-CoA:L-homoserine O-succinyltransferase | Succinyl-CoA + L-Homoserine → CoA + O-Succinyl-L-homoserine | cytosol_0 | 2.3.1.46 | fig.6666666.1085916.peg.1367 or fig.6666666.1085916.peg.935 | -

Genes: fig.6666666.1085916.peg.2512, fig.6666666.1085916.peg.2385, fig.6666666.1085916.peg.1471, fig.6666666.1085916.peg.714, fig.6666666.1085916.peg.2285, fig.6666666.1085916.peg.2668, fig.6666666.1085916.peg.2854, fig.6666666.1085916.peg.1020, fig.6666666.1085916.peg.608, fig.6666666.1085916.peg.2377, fig.6666666.1085916.peg.2272, fig.6666666.1085916.peg.3390, fig.6666666.1085916.peg.3638, fig.6666666.1085916.peg.609, fig.6666666.1085916.peg.2127, fig.6666666.1085916.peg.1367, fig.6666666.1085916.peg.935

Subsystem: Cysteine and methionine metabolism